A KEGG organism pathway
Organism: Bacillus sp. PM8313 (Prokaryotes > Bacteria > Bacilli > Caryophanales)
Derived from the reference map by orthology, which does not show that the pathway is active here.
Only part of this genome's gene assignments is listed here.

[Genes]
  fliM (K9N56_09310): flagellar motor switch protein FliM [K02416]

The pathway described above: Bacterial chemotaxis - Bacillus sp. PM8313
KEGG pathway bapm02030
Class: Cellular Processes > Cell motility
